Metabolic pathways - Swingsia samuiensis (part 6 of 6)
KEGG pathway ssam01100
Organism: Swingsia samuiensis (Prokaryotes > Bacteria > Alphaproteobacteria > Swingsia)
Projected from a reference pathway through KEGG orthologs, so not all of it need apply to this organism.

Further reactions:
* Indole <=> L-Tryptophan. L-Serine + Indole <=> L-Tryptophan + H2O (R00674, EC 4.2.1.20). Catalysed by tryptophan synthase alpha chain: E3D00_03870; tryptophan synthase beta chain: trpB.
* Pyridoxal phosphate <=> Pyridoxamine phosphate. Pyridoxamine phosphate + H2O + Oxygen <=> Pyridoxal phosphate + Ammonia + Hydrogen peroxide (R00277, EC 1.4.3.5). Catalysed by pyridoxamine 5'-phosphate oxidase: pdxH.
* D-Glucono-1,5-lactone <=> beta-D-Glucose. beta-D-Glucose + NAD+ <=> D-Glucono-1,5-lactone + NADH + H+ (R01520, EC 1.1.1.47). Catalysed by glucose 1-dehydrogenase: E3D00_08980.
* D-Glucono-1,5-lactone <=> beta-D-Glucose. beta-D-Glucose + NADP+ <=> D-Glucono-1,5-lactone + NADPH + H+ (R01521, EC 1.1.1.47). Catalysed by glucose 1-dehydrogenase: E3D00_08980.
* D-Glucono-1,5-lactone <=> D-Glucose. D-Glucose + Ubiquinone <=> D-Glucono-1,5-lactone + Ubiquinol (R06620, EC 1.1.5.2). Catalysed by quinoprotein glucose dehydrogenase: E3D00_01470, E3D00_05155.
* D-Gluconic acid <=> 6-Phospho-D-gluconate. ATP + D-Gluconic acid <=> ADP + 6-Phospho-D-gluconate (R01737, EC 2.7.1.12). Catalysed by gluconokinase: E3D00_06860.
* O-Phospho-L-serine <=> L-Cysteine. O-Phospho-L-serine + Hydrogen sulfide <=> L-Cysteine + Orthophosphate (R07274, EC 2.5.1.47). Catalysed by cysteine synthase: E3D00_02675, cysK.
* Thymidine <=> dTMP. ATP + Thymidine <=> ADP + dTMP (R01567, EC 2.7.1.21). Catalysed by thymidine kinase: E3D00_01430.
* dTTP <=> dTMP. dTTP + H2O <=> dTMP + Diphosphate (R11323, EC 3.6.1.9, 3.6.1.-). Catalysed by nucleoside triphosphate diphosphatase: mazG; nucleoside triphosphate pyrophosphatase: maf, E3D00_04420.
* 7,8-Diaminononanoate <=> 8-Amino-7-(carboxyamino)nonanoate. 7,8-Diaminononanoate + CO2 <=> 8-Amino-7-(carboxyamino)nonanoate (R12933, EC 6.3.3.3). Catalysed by dethiobiotin synthetase: bioD.
* Biotin <=> Biotinyl-5'-AMP. ATP + Biotin <=> Diphosphate + Biotinyl-5'-AMP (R01074, EC 6.3.4.15). Catalysed by BirA family transcriptional regulator, biotin operon repressor / biotin---[acetyl-CoA-carboxylase] ligase: E3D00_00420.
* Biotinyl-5'-AMP <=> Holo-[carboxylase]. Biotinyl-5'-AMP + Apo-[carboxylase] <=> AMP + Holo-[carboxylase] (R05145, EC 6.3.4.15). Catalysed by BirA family transcriptional regulator, biotin operon repressor / biotin---[acetyl-CoA-carboxylase] ligase: E3D00_00420.
* HCO3- <=> CO2. HCO3- + H+ <=> CO2 + H2O (R10092, EC 4.2.1.1). Catalysed by carbonic anhydrase: E3D00_07935.
* Naringenin <=> Naringenin 7-O-beta-D-glucoside. Naringenin 7-O-beta-D-glucoside + H2O <=> Naringenin + beta-D-Glucose (R13081, EC 3.2.1.21). Catalysed by beta-glucosidase: E3D00_03470.
* (S)-4-Hydroxymandelonitrile <=> Dhurrin. Dhurrin + H2O <=> (S)-4-Hydroxymandelonitrile + beta-D-Glucose (R10035, EC 3.2.1.21). Catalysed by beta-glucosidase: E3D00_03470.
* Reduced FMN <=> Dimethylbenzimidazole. Reduced FMN + Oxygen <=> Dimethylbenzimidazole + D-Erythrose 4-phosphate + H2O (R09083, EC 1.13.11.79). Catalysed by 5,6-dimethylbenzimidazole synthase: bluB (E3D00_09320).
* S-(Hydroxymethyl)glutathione <=> S-Formylglutathione. S-(Hydroxymethyl)glutathione + NAD+ <=> S-Formylglutathione + NADH + H+ (R06983, EC 1.1.1.284). Catalysed by S-(hydroxymethyl)glutathione dehydrogenase / alcohol dehydrogenase: E3D00_08995.
* S-Formylglutathione <=> Formate. S-Formylglutathione + H2O <=> Formate + Glutathione (R00527, EC 3.1.2.12). Catalysed by S-formylglutathione hydrolase: fghA (E3D00_09000).
* Molybdoenzyme molybdenum cofactor <=> Guanylyl molybdenum cofactor. Molybdoenzyme molybdenum cofactor + GTP <=> Guanylyl molybdenum cofactor + Diphosphate (R11581, EC 2.7.7.77). Catalysed by molybdenum cofactor guanylyltransferase: E3D00_07025.
* Molybdoenzyme molybdenum cofactor <=> Cytidylyl molybdenum cofactor. Molybdoenzyme molybdenum cofactor + CTP <=> Cytidylyl molybdenum cofactor + Diphosphate (R11582, EC 2.7.7.76). Catalysed by molybdenum cofactor cytidylyltransferase: E3D00_07000.
* myo-Inositol 4-phosphate <=> myo-Inositol. myo-Inositol 4-phosphate + H2O <=> myo-Inositol + Orthophosphate (R01186, EC 3.1.3.25). Catalysed by myo-inositol-1(or 4)-monophosphatase: E3D00_01335, E3D00_09120.
* 3,4-Dihydroxymandelaldehyde <=> 3,4-Dihydroxyphenylethyleneglycol. 3,4-Dihydroxyphenylethyleneglycol + NAD+ <=> 3,4-Dihydroxymandelaldehyde + NADH + H+ (R04880, EC 1.1.1.1). Catalysed by S-(hydroxymethyl)glutathione dehydrogenase / alcohol dehydrogenase: E3D00_08995; alcohol dehydrogenase, propanol-preferring: adhP.
* Creatinine <=> Creatine. Creatinine + H2O <=> Creatine (R01884, EC 3.5.2.10). Catalysed by creatinine amidohydrolase: E3D00_03980.
* L-Glutamate 5-semialdehyde <=> L-Glutamate. L-Glutamate 5-semialdehyde + NAD+ + H2O <=> L-Glutamate + NADH + H+ (R00245, EC 1.2.1.88). Catalysed by RHH-type transcriptional regulator, proline utilization regulon repressor / proline dehydrogenase / delta 1-pyrroline-5-carboxylate dehydrogenase: putA.
* 3'-Phosphoadenylyl sulfate <=> Adenylyl sulfate. 3'-Phosphoadenylyl sulfate + H2O <=> Adenylyl sulfate + Orthophosphate (R00508, EC 3.1.3.7). Catalysed by 3'(2'), 5'-bisphosphate nucleotidase: E3D00_01640.
* UDP-L-arabinose <=> UDP-L-arabinofuranose (R09009, EC 5.4.99.9). Catalysed by UDP-galactopyranose mutase: glf.
* sn-Glycerol 3-phosphate <=> Glycerone phosphate. sn-Glycerol 3-phosphate + NAD+ <=> Glycerone phosphate + NADH + H+ (R00842, EC 1.1.1.94). Catalysed by glycerol-3-phosphate dehydrogenase (NAD(P)+): E3D00_08365.
* sn-Glycerol 3-phosphate <=> Glycerone phosphate. sn-Glycerol 3-phosphate + NADP+ <=> Glycerone phosphate + NADPH + H+ (R00844, EC 1.1.1.94). Catalysed by glycerol-3-phosphate dehydrogenase (NAD(P)+): E3D00_08365.
* sn-Glycerol 3-phosphate <=> 1-Acyl-sn-glycerol 3-phosphate. Acyl phosphate + sn-Glycerol 3-phosphate <=> 1-Acyl-sn-glycerol 3-phosphate + Orthophosphate (R12241, EC 2.3.1.275). Catalysed by acyl phosphate:glycerol-3-phosphate acyltransferase: plsY (E3D00_03510).
* N-Acetyl-D-glucosamine 6-phosphate <=> D-Glucosamine 6-phosphate. N-Acetyl-D-glucosamine 6-phosphate + H2O <=> D-Glucosamine 6-phosphate + Acetate (R02059, EC 3.5.1.25). Catalysed by N-acetylglucosamine-6-phosphate deacetylase: nagA (E3D00_03355).
* 3-(Methylthio)propanoate <=> 1,2-Dihydroxy-5-(methylthio)pent-1-en-3-one. 1,2-Dihydroxy-5-(methylthio)pent-1-en-3-one + Oxygen <=> 3-(Methylthio)propanoate + Formate + CO (R07363, EC 1.13.11.53). Catalysed by 1,2-dihydroxy-3-keto-5-methylthiopentene dioxygenase: E3D00_03630.
* Globotriaosylceramide <=> Globoside. H2O + Globoside <=> N-Acetyl-D-galactosamine + Globotriaosylceramide (R05963, EC 3.2.1.52). Catalysed by hexosaminidase: E3D00_02750.
* GM3 <=> GM2. GM2 + H2O <=> GM3 + N-Acetyl-D-galactosamine (R06004, EC 3.2.1.52). Catalysed by hexosaminidase: E3D00_02750.
* Pectate <=> D-Galacturonate. Pectate + H2O <=> D-Galacturonate + Pectate (R01982, EC 3.2.1.15). Catalysed by polygalacturonase: E3D00_01020.
* CDP-diacylglycerol <=> Phosphatidylglycerophosphate. CDP-diacylglycerol + sn-Glycerol 3-phosphate <=> CMP + Phosphatidylglycerophosphate (R01801, EC 2.7.8.5). Catalysed by CDP-diacylglycerol---glycerol-3-phosphate 3-phosphatidyltransferase: pgsA (E3D00_09730).
* CDP-diacylglycerol + Phosphatidylglycerol <=> Cardiolipin. Phosphatidylglycerol + CDP-diacylglycerol <=> Cardiolipin + CMP (R02030, EC 2.7.8.41). Catalysed by cardiolipin synthase (CMP-forming): pgsA.
* Cardiolipin <=> Phosphatidylglycerol. 2 Phosphatidylglycerol <=> Cardiolipin + Glycerol (R07390, EC 2.7.8.-). Catalysed by cardiolipin synthase A/B: cls (E3D00_00355), cls (E3D00_03255).
* D-Glucose 6-phosphate <=> D-Glucose. ATP + D-Glucose <=> ADP + D-Glucose 6-phosphate (R00299, EC 2.7.1.2). Catalysed by glucokinase: glk.
* D-Glucose 6-phosphate <=> D-Fructose 6-phosphate (R00771, EC 5.3.1.9). Catalysed by transaldolase / glucose-6-phosphate isomerase: E3D00_06835.
* Lactosylceramide sulfate <=> Gangliotriaosylceramide-II3 sulfate. Gangliotriaosylceramide-II3 sulfate + H2O <=> Lactosylceramide sulfate + N-Acetyl-D-galactosamine (R12963, EC 3.2.1.52). Catalysed by hexosaminidase: E3D00_02750.
* Glutathione <=> Cys-Gly. Glutathione + H2O <=> Cys-Gly + L-Glutamate (R00494, EC 3.4.19.13). Catalysed by gamma-glutamyltranspeptidase / glutathione hydrolase: E3D00_02505, ggt (E3D00_02870).
* Cys-Gly <=> Glycine + L-Cysteine. Cys-Gly + H2O <=> L-Cysteine + Glycine (R00899, EC 3.4.11.1). Catalysed by leucyl aminopeptidase: E3D00_01635, E3D00_08530.
* Glutathione <=> (5-L-Glutamyl)-L-amino acid. Glutathione + L-Amino acid <=> Cys-Gly + (5-L-Glutamyl)-L-amino acid (R01262, EC 2.3.2.2). Catalysed by gamma-glutamyltranspeptidase / glutathione hydrolase: E3D00_02505, ggt.
* Glutathione <=> R-S-Glutathione. RX + Glutathione <=> Halide + R-S-Glutathione (R03522, EC 2.5.1.18). Catalysed by glutathione S-transferase: E3D00_02100, E3D00_02260, E3D00_05925.
* R-S-Glutathione <=> R-S-Cysteinylglycine. R-S-Glutathione + H2O <=> R-S-Cysteinylglycine + L-Glutamate (R03916, EC 2.3.2.2). Catalysed by gamma-glutamyltranspeptidase / glutathione hydrolase: E3D00_02505, ggt.
* R-S-Cysteinylglycine <=> S-Substituted L-cysteine. R-S-Cysteinylglycine + H2O <=> S-Substituted L-cysteine + Glycine (R04951, EC 3.4.11.1). Catalysed by leucyl aminopeptidase: E3D00_01635, E3D00_08530.
* Glutathione disulfide <=> Glutathione. 2 Glutathione + NADP+ <=> Glutathione disulfide + NADPH + H+ (R00115, EC 1.8.1.7). Catalysed by glutathione reductase (NADPH): E3D00_03455, gorA (E3D00_07835).
* Glutathione disulfide <=> Glutathione. Hydrogen peroxide + 2 Glutathione <=> Glutathione disulfide + 2 H2O (R00274, EC 1.11.1.9). Catalysed by glutathione peroxidase: E3D00_08360.
* 4-Hydroxy-2-oxoglutarate <=> Glyoxylate. 4-Hydroxy-2-oxoglutarate <=> Pyruvate + Glyoxylate (R00470, EC 4.1.3.42). Catalysed by 2-dehydro-3-deoxyphosphogluconate aldolase / (4S)-4-hydroxy-2-oxoglutarate aldolase: eda.
* L-Asparagine <=> L-Aspartate. ATP + L-Aspartate + L-Glutamine + H2O <=> AMP + Diphosphate + L-Asparagine + L-Glutamate (R00578, EC 6.3.5.4). Catalysed by asparagine synthase (glutamine-hydrolysing): asnB (E3D00_08745).
* ITP <=> IMP. ITP + H2O <=> IMP + Diphosphate (R00720, EC 3.6.1.66). Catalysed by XTP/dITP diphosphohydrolase: rdgB; nucleoside triphosphate diphosphatase: mazG.
* ITP <=> IDP. ATP + IDP <=> ADP + ITP (R00722, EC 2.7.4.6). Catalysed by nucleoside-diphosphate kinase: E3D00_08570.
* Ethanol <=> Acetaldehyde. Ethanol + NADP+ <=> Acetaldehyde + NADPH + H+ (R00746, EC 1.1.1.2). Catalysed by alcohol dehydrogenase (NADP+): E3D00_03365.
* Ethanol <=> Acetaldehyde. Ethanol + NAD+ <=> Acetaldehyde + NADH + H+ (R00754, EC 1.1.1.1). Catalysed by S-(hydroxymethyl)glutathione dehydrogenase / alcohol dehydrogenase: E3D00_08995; alcohol dehydrogenase, propanol-preferring: adhP.
* 2-(alpha-Hydroxyethyl)thiamine diphosphate <=> Acetaldehyde. Acetaldehyde + Thiamin diphosphate <=> 2-(alpha-Hydroxyethyl)thiamine diphosphate (R00755, EC 4.1.1.1). Catalysed by pyruvate decarboxylase: E3D00_04575.
* Dolichyl phosphate D-mannose <=> GDP-mannose + Dolichyl phosphate. GDP-mannose + Dolichyl phosphate <=> GDP + Dolichyl phosphate D-mannose (R01009, EC 2.4.1.83). Catalysed by dolichol-phosphate mannosyltransferase: E3D00_00640.
* ADP-ribose <=> D-Ribose 5-phosphate. ADP-ribose + H2O <=> AMP + D-Ribose 5-phosphate (R01054, EC 3.6.1.13, 3.6.1.-). Catalysed by ADP-ribose diphosphatase: E3D00_05230.
* Acyl-[acyl-carrier protein] <=> trans-2,3-Dehydroacyl-[acyl-carrier protein]. Acyl-[acyl-carrier protein] + NADP+ <=> trans-2,3-Dehydroacyl-[acyl-carrier protein] + NADPH + H+ (R01404, EC 1.3.1.10). Catalysed by enoyl-[acyl-carrier protein] reductase I: fabI.
* D-Xylonolactone <=> D-Xylonate. D-Xylonolactone + H2O <=> D-Xylonate (R02427, EC 3.1.1.110). Catalysed by xylono-1,5-lactonase: E3D00_07980.
* Cob(I)alamin <=> Cobamide coenzyme. ATP + Cob(I)alamin <=> Triphosphate + Cobamide coenzyme (R01492, EC 2.5.1.17). Catalysed by cob(I)alamin adenosyltransferase: cobO.
* Pyridoxal <=> Pyridoxamine. Pyridoxamine + H2O + Oxygen <=> Pyridoxal + Ammonia + Hydrogen peroxide (R01710, EC 1.4.3.5). Catalysed by pyridoxamine 5'-phosphate oxidase: pdxH.
* Pyridoxal <=> Pyridoxine. Pyridoxine + Oxygen <=> Pyridoxal + Hydrogen peroxide (R01711, EC 1.4.3.5). Catalysed by pyridoxamine 5'-phosphate oxidase: pdxH.
* (R)-S-Lactoylglutathione <=> (R)-Lactate. (R)-S-Lactoylglutathione + H2O <=> Glutathione + (R)-Lactate (R01736, EC 3.1.2.6). Catalysed by hydroxyacylglutathione hydrolase: gloB (E3D00_01570), E3D00_04865.
* 2-Keto-D-gluconic acid <=> D-Gluconic acid. D-Gluconic acid + FAD <=> 2-Keto-D-gluconic acid + FADH2 (R01741, EC 1.1.99.3). Catalysed by gluconate 2-dehydrogenase alpha chain: E3D00_03720; gluconate 2-dehydrogenase gamma chain: E3D00_03715.
* O-Acetyl-L-homoserine <=> L-Homoserine. Acetyl-CoA + L-Homoserine <=> CoA + O-Acetyl-L-homoserine (R01776, EC 2.3.1.31). Catalysed by homoserine O-acetyltransferase/O-succinyltransferase: E3D00_01150.
* Nicotinamide D-ribonucleotide <=> NAD+. NAD+ + H2O <=> AMP + Nicotinamide D-ribonucleotide (R00103, EC 3.6.1.9). Catalysed by nucleoside triphosphate diphosphatase: mazG.
* Nicotinamide D-ribonucleotide <=> NAD+. ATP + Nicotinamide D-ribonucleotide <=> Diphosphate + NAD+ (R00137, EC 2.7.7.18). Catalysed by nicotinate-nucleotide adenylyltransferase: E3D00_04840.
* Nicotinamide D-ribonucleotide <=> Nicotinate D-ribonucleotide. Nicotinamide D-ribonucleotide + H2O <=> Nicotinate D-ribonucleotide + Ammonia (R02322, EC 3.5.1.42). Catalysed by nicotinamide-nucleotide amidase: E3D00_09845.
* Deoxyuridine <=> dUMP. ATP + Deoxyuridine <=> ADP + dUMP (R02099, EC 2.7.1.21). Catalysed by thymidine kinase: E3D00_01430.
* (R)-S-Lactoylglutathione <=> Methylglyoxal. (R)-S-Lactoylglutathione <=> Glutathione + Methylglyoxal (R02530, EC 4.4.1.5). Catalysed by lactoylglutathione lyase: gloA (E3D00_08120).
* beta-D-Fructose 6-phosphate <=> alpha-D-Glucose 6-phosphate. alpha-D-Glucose 6-phosphate <=> beta-D-Fructose 6-phosphate (R02740, EC 5.3.1.9). Catalysed by transaldolase / glucose-6-phosphate isomerase: E3D00_06835.
* 3-Oxoacyl-[acyl-carrier protein] <=> (3R)-3-Hydroxyacyl-[acyl-carrier protein]. (3R)-3-Hydroxyacyl-[acyl-carrier protein] + NADP+ <=> 3-Oxoacyl-[acyl-carrier protein] + NADPH + H+ (R02767, EC 1.1.1.100). Catalysed by 3-oxoacyl-[acyl-carrier protein] reductase: fabG.
* (3R)-3-Hydroxyacyl-[acyl-carrier protein] <=> trans-2,3-Dehydroacyl-[acyl-carrier protein]. (3R)-3-Hydroxyacyl-[acyl-carrier protein] <=> trans-2,3-Dehydroacyl-[acyl-carrier protein] + H2O (R10208, EC 4.2.1.59). Catalysed by 3-hydroxyacyl-[acyl-carrier-protein] dehydratase: fabZ.
* UDP-N-acetylmuramoyl-L-alanine <=> UDP-N-acetylmuramoyl-L-alanyl-D-glutamate. ATP + UDP-N-acetylmuramoyl-L-alanine + D-Glutamate <=> ADP + Orthophosphate + UDP-N-acetylmuramoyl-L-alanyl-D-glutamate (R02783, EC 6.3.2.9). Catalysed by UDP-N-acetylmuramoylalanine--D-glutamate ligase: murD (E3D00_00805).
* UDP-N-acetylmuramoyl-L-alanyl-gamma-D-glutamyl-L-lysine <=> UDPMurNAc(oyl-L-Ala-D-gamma-Glu-L-Lys-D-Ala-D-Ala). ATP + UDP-N-acetylmuramoyl-L-alanyl-gamma-D-glutamyl-L-lysine + D-Alanyl-D-alanine <=> ADP + Orthophosphate + UDPMurNAc(oyl-L-Ala-D-gamma-Glu-L-Lys-D-Ala-D-Ala) (R04573, EC 6.3.2.10). Catalysed by UDP-N-acetylmuramoyl-tripeptide--D-alanyl-D-alanine ligase: E3D00_00795.
* UDPMurNAc(oyl-L-Ala-D-gamma-Glu-L-Lys-D-Ala-D-Ala) <=> MurAc(oyl-L-Ala-D-gamma-Glu-L-Lys-D-Ala-D-Ala)-diphospho-undecaprenol. UDPMurNAc(oyl-L-Ala-D-gamma-Glu-L-Lys-D-Ala-D-Ala) + di-trans,poly-cis-Undecaprenyl phosphate <=> UMP + MurAc(oyl-L-Ala-D-gamma-Glu-L-Lys-D-Ala-D-Ala)-diphospho-undecaprenol (R05629, EC 2.7.8.13). Catalysed by phospho-N-acetylmuramoyl-pentapeptide-transferase: E3D00_00800.
* MurAc(oyl-L-Ala-D-gamma-Glu-L-Lys-D-Ala-D-Ala)-diphospho-undecaprenol <=> Undecaprenyl-diphospho-N-acetylmuramoyl-(N-acetylglucosamine)-L-alanyl-gamma-D-glutamyl-L-lysyl-D-alanyl-D-alanine. MurAc(oyl-L-Ala-D-gamma-Glu-L-Lys-D-Ala-D-Ala)-diphospho-undecaprenol + UDP-N-acetyl-alpha-D-glucosamine <=> Undecaprenyl-diphospho-N-acetylmuramoyl-(N-acetylglucosamine)-L-alanyl-gamma-D-glutamyl-L-lysyl-D-alanyl-D-alanine + UDP (R05662, EC 2.4.1.227). Catalysed by UDP-N-acetylglucosamine--N-acetylmuramyl-(pentapeptide) pyrophosphoryl-undecaprenol N-acetylglucosamine transferase: murG.
* XTP <=> Xanthosine 5'-phosphate. XTP + H2O <=> Xanthosine 5'-phosphate + Diphosphate (R02720, EC 3.6.1.66). Catalysed by XTP/dITP diphosphohydrolase: rdgB.
* Pantetheine <=> Pantetheine 4'-phosphate. ATP + Pantetheine <=> ADP + Pantetheine 4'-phosphate (R02971, EC 2.7.1.33). Catalysed by type III pantothenate kinase: E3D00_00415.
* UDP-N-acetylmuramoyl-L-alanine <=> UDP-N-acetylmuramate. ATP + UDP-N-acetylmuramate + L-Alanine <=> ADP + Orthophosphate + UDP-N-acetylmuramoyl-L-alanine (R03193, EC 6.3.2.8). Catalysed by UDP-N-acetylmuramate--alanine ligase: E3D00_00820.
* 2',3'-Cyclic AMP <=> 3'-AMP. 2',3'-Cyclic AMP + H2O <=> 3'-AMP (R03537, EC 3.1.4.16). Catalysed by 2',3'-cyclic-nucleotide 2'-phosphodiesterase: E3D00_01275.
* 2',3'-Cyclic UMP <=> 3'-UMP. 2',3'-Cyclic UMP + H2O <=> 3'-UMP (R03538, EC 3.1.4.16). Catalysed by 2',3'-cyclic-nucleotide 2'-phosphodiesterase: E3D00_01275.
* Carbamate <=> Carbamoyl phosphate. ATP + Carbamate <=> ADP + Carbamoyl phosphate (R01395, EC 6.3.5.5). Catalysed by carbamoyl-phosphate synthase large subunit: carB; carbamoyl-phosphate synthase small subunit: carA.
* L-Selenocysteine <=> L-Alanine + Hydrogen selenide. L-Selenocysteine + Reduced acceptor <=> Hydrogen selenide + L-Alanine + Acceptor (R03599, EC 4.4.1.16). Catalysed by cysteine desulfurase / selenocysteine lyase: E3D00_00490.
* Phylloquinone <=> Phylloquinol. Phylloquinone + NADH + H+ <=> Phylloquinol + NAD+ (R03816, EC 1.6.5.2). Catalysed by NAD(P)H dehydrogenase (quinone): wrbA.
* Glutaminyl-tRNA <=> L-Glutamyl-tRNA(Gln). Glutaminyl-tRNA + L-Glutamate + Orthophosphate + ADP <=> L-Glutamyl-tRNA(Gln) + L-Glutamine + ATP + H2O (R03905, EC 6.3.5.7). Catalysed by aspartyl-tRNA(Asn)/glutamyl-tRNA(Gln) amidotransferase subunit A: gatA (E3D00_02205); aspartyl-tRNA(Asn)/glutamyl-tRNA(Gln) amidotransferase subunit B: gatB (E3D00_02200); aspartyl-tRNA(Asn)/glutamyl-tRNA(Gln) amidotransferase subunit C: gatC (E3D00_02210).
* 2',3'-Cyclic CMP <=> 3'-CMP. 2',3'-Cyclic CMP + H2O <=> 3'-CMP (R03929, EC 3.1.4.16). Catalysed by 2',3'-cyclic-nucleotide 2'-phosphodiesterase: E3D00_01275.
* Globoside <=> alpha-D-Galactosyl-(1->4)-beta-D-galactosyl-(1->4)-beta-D-glucosyl-(1<->1)-ceramide. alpha-D-Galactosyl-(1->4)-beta-D-galactosyl-(1->4)-beta-D-glucosyl-(1<->1)-ceramide + N-Acetyl-D-galactosamine <=> Globoside + H2O (R04184, EC 3.2.1.52). Catalysed by hexosaminidase: E3D00_02750.
* N-Acetyl-D-galactosaminyl-(N-acetylneuraminyl)-D-galactosyl-D-glucosylceramide <=> GM3. N-Acetyl-D-galactosaminyl-(N-acetylneuraminyl)-D-galactosyl-D-glucosylceramide + H2O <=> GM3 + N-Acetyl-D-galactosamine (R04586, EC 3.2.1.52). Catalysed by hexosaminidase: E3D00_02750.
* L-Selenocystathionine <=> Selenohomocysteine. L-Selenocystathionine + H2O <=> Selenohomocysteine + Ammonia + Pyruvate (R04941, EC 4.4.1.13). Catalysed by cysteine-S-conjugate beta-lyase: metC.
* Selenohomocysteine <=> L-Selenomethionine. Selenohomocysteine + 5-Methyltetrahydropteroyltri-L-glutamate <=> L-Selenomethionine + Tetrahydropteroyltri-L-glutamate (R09365, EC 2.1.1.13). Catalysed by 5-methyltetrahydrofolate--homocysteine methyltransferase: metH.
* L-Selenomethionine <=> Selenomethionyl-tRNA(Met). ATP + L-Selenomethionine + tRNA(Met) <=> AMP + Diphosphate + Selenomethionyl-tRNA(Met) (R04773, EC 6.1.1.10). Catalysed by methionyl-tRNA synthetase: E3D00_00090.
* GA2 <=> Lactosylceramide. GA2 + H2O <=> Lactosylceramide + N-Acetyl-D-galactosamine (R03492, EC 3.2.1.52). Catalysed by hexosaminidase: E3D00_02750.
* 2',3'-Cyclic GMP <=> Guanosine 3'-phosphate. 2',3'-Cyclic GMP + H2O <=> Guanosine 3'-phosphate (R05135, EC 3.1.4.16). Catalysed by 2',3'-cyclic-nucleotide 2'-phosphodiesterase: E3D00_01275.
* trans-3-Chloroallyl aldehyde <=> trans-3-Chloro-2-propene-1-ol. trans-3-Chloro-2-propene-1-ol + NAD+ <=> trans-3-Chloroallyl aldehyde + NADH + H+ (R05233, EC 1.1.1.1). Catalysed by S-(hydroxymethyl)glutathione dehydrogenase / alcohol dehydrogenase: E3D00_08995; alcohol dehydrogenase, propanol-preferring: adhP.
* cis-3-Chloroallyl aldehyde <=> cis-3-Chloro-2-propene-1-ol. cis-3-Chloro-2-propene-1-ol + NAD+ <=> cis-3-Chloroallyl aldehyde + NADH + H+ (R05234, EC 1.1.1.1). Catalysed by S-(hydroxymethyl)glutathione dehydrogenase / alcohol dehydrogenase: E3D00_08995; alcohol dehydrogenase, propanol-preferring: adhP.
* cis-2-Chloro-4-carboxymethylenebut-2-en-1,4-olide <=> 2-Chloromaleylacetate. cis-2-Chloro-4-carboxymethylenebut-2-en-1,4-olide + H2O <=> 2-Chloromaleylacetate (R05511, EC 3.1.1.45). Catalysed by carboxymethylenebutenolidase: E3D00_05185, E3D00_08435.
* Cobalt-precorrin 3 <=> Cobalt-precorrin 4. Cobalt-precorrin 3 + S-Adenosyl-L-methionine <=> Cobalt-precorrin 4 + S-Adenosyl-L-homocysteine (R05809, EC 2.1.1.131). Catalysed by precorrin-3B C17-methyltransferase / cobalt-factor III methyltransferase: cobJ.
* L-Allothreonine <=> Glycine. L-Allothreonine <=> Glycine + Acetaldehyde (R06171, EC 4.1.2.48). Catalysed by threonine aldolase: E3D00_05400.
* D-Sorbitol <=> L-Sorbose. D-Sorbitol + NADP+ <=> L-Sorbose + NADPH + H+ (R07346, EC 1.1.1.289). Catalysed by sorbose reductase: E3D00_06230.
* 4-Fluoromuconolactone <=> 2-Maleylacetate. 4-Fluoromuconolactone + H2O <=> 2-Maleylacetate + Hydrofluoric acid (R08121, EC 3.1.1.45). Catalysed by carboxymethylenebutenolidase: E3D00_05185, E3D00_08435.
* Ethanol <=> Acetaldehyde. Ethanol + Ubiquinone <=> Acetaldehyde + Ubiquinol (R09479, EC 1.1.5.5). Catalysed by alcohol dehydrogenase (quinone), dehydrogenase subunit: E3D00_02245; alcohol dehydrogenase (quinone), cytochrome c subunit: E3D00_02240, E3D00_03725.
* Linamarin <=> Acetone cyanohydrin. Linamarin + H2O <=> Acetone cyanohydrin + beta-D-Glucose (R10040, EC 3.2.1.21). Catalysed by beta-glucosidase: E3D00_03470.
* L-Allothreonine <=> L-2-Amino-3-oxobutanoic acid. L-Allothreonine + NADP+ <=> L-2-Amino-3-oxobutanoic acid + NADPH + H+ (R10851, EC 1.1.1.381). Catalysed by 3-hydroxy acid dehydrogenase / malonic semialdehyde reductase: E3D00_06325.
* (S)-2-Aminobutanoate <=> 2-Oxobutanoate. (S)-2-Aminobutanoate + 2-Oxoglutarate <=> 2-Oxobutanoate + L-Glutamate (R10991, EC 2.6.1.42). Catalysed by branched-chain amino acid aminotransferase: E3D00_05060, E3D00_06990.
* (S)-2-Aminobutanoate <=> gamma-L-Glutamyl-L-2-aminobutyrate. ATP + L-Glutamate + (S)-2-Aminobutanoate <=> ADP + Orthophosphate + gamma-L-Glutamyl-L-2-aminobutyrate (R10993, EC 6.3.2.2). Catalysed by glutamate---cysteine ligase: E3D00_08805.
* gamma-L-Glutamyl-L-2-aminobutyrate <=> Ophthalmate. ATP + gamma-L-Glutamyl-L-2-aminobutyrate + Glycine <=> ADP + Orthophosphate + Ophthalmate (R10994, EC 6.3.2.3). Catalysed by glutathione synthase: gshB.
* H. pylori KDO2-lipid IVA <=> Stearoyl-KDO2-lipid IVA. Octadecanoyl-[acyl-carrier protein] + H. pylori KDO2-lipid IVA <=> Stearoyl-KDO2-lipid IVA + Acyl-carrier protein (R12193, EC 2.3.1.-). Catalysed by Kdo2-lipid IVA lauroyltransferase/acyltransferase: E3D00_08830.
* Acyl-[acyl-carrier protein] <=> Acyl phosphate. Acyl-[acyl-carrier protein] + Orthophosphate <=> Acyl phosphate + Acyl-carrier protein (R12240, EC 2.3.1.274). Catalysed by phosphate acyltransferase: plsX (E3D00_00575).
* Daidzin <=> Daidzein. Daidzin + H2O <=> Daidzein + beta-D-Glucose (R13051, EC 3.2.1.21). Catalysed by beta-glucosidase: E3D00_03470.
* Acyl-[acyl-carrier protein] + Malonyl-[acyl-carrier protein] <=> 3-Oxoacyl-[acyl-carrier protein] + CO2 + Acyl-carrier protein (R02768, EC 2.3.1.179). Catalysed by 3-oxoacyl-[acyl-carrier-protein] synthase II: fabF.

Other genes on the map:
* E3D00_04720: F0F1 ATP synthase subunit A [K02108]
* E3D00_04705: F0F1 ATP synthase subunit B [K02109]
* E3D00_04710: hypothetical protein [K02109]
* atpA (E3D00_03305): F0F1 ATP synthase subunit alpha [K02111; EC 7.1.2.2, 7.2.2.1]
* atpD (E3D00_03295): F0F1 ATP synthase subunit beta [K02112; EC 7.1.2.2, 7.2.2.1]
* E3D00_03310: F0F1 ATP synthase subunit delta [K02113]
* atpC (E3D00_03290): ATP synthase F1 subunit epsilon [K02114]
* E3D00_03300: F0F1 ATP synthase subunit gamma [K02115]
* E3D00_04715: F0F1 ATP synthase subunit C [K02128]
* E3D00_08300: hypothetical protein [K02274; EC 7.1.1.9]
* cyoC (E3D00_08505): cytochrome o ubiquinol oxidase subunit III [K02299]
* cyoD (E3D00_08510): cytochrome o ubiquinol oxidase subunit IV [K02300]
* E3D00_00785: penicillin-binding protein 2 [K03587; EC 3.4.16.4]
* E3D00_06685: NAD(P)/FAD-dependent oxidoreductase [K03885; EC 1.6.5.9]
* E3D00_03410: PBP1A family penicillin-binding protein [K05366; EC 2.4.99.28, 3.4.16.4]
* pbpC (E3D00_04975): penicillin-binding protein 1C [K05367; EC 2.4.99.28]
* mrdA (E3D00_07725): penicillin-binding protein 2 [K05515; EC 3.4.16.4]
* E3D00_00105: D-alanyl-D-alanine carboxypeptidase [K07258; EC 3.4.16.4]
* E3D00_05870: AGE family epimerase/isomerase [K18479; EC 5.3.1.31]

Modules complete in this genome:
* Valine/isoleucine biosynthesis, pyruvate => valine / 2-oxobutanoate => isoleucine (M00019)
* Serine biosynthesis, glycerate-3P => serine (M00020)
* Cysteine biosynthesis, serine => cysteine (M00021)
* Shikimate pathway, phosphoenolpyruvate + erythrose-4P => chorismate (M00022)
* Tryptophan biosynthesis, chorismate => tryptophan (M00023)
* Ornithine biosynthesis, glutamate => ornithine (M00028)
* De novo purine biosynthesis, PRPP + glutamine => IMP (M00048)
* Adenine ribonucleotide biosynthesis, IMP => ADP,ATP (M00049)
* Guanine ribonucleotide biosynthesis, IMP => GDP,GTP (M00050)
* Pyrimidine ribonucleotide biosynthesis, UMP => UDP/UTP,CDP/CTP (M00052)
* Deoxyribonucleotide biosynthesis, ADP/GDP/CDP/UDP => dATP/dGTP/dCTP/dUTP (M00053)
* Citrate cycle, first carbon oxidation, oxaloacetate => 2-oxoglutarate (M00010)
* Pentose phosphate pathway (Pentose phosphate cycle) (M00004)
* PRPP biosynthesis, ribose-5P => PRPP (M00005)
* Pentose phosphate pathway, oxidative phase, glucose-6P => ribulose-5P (M00006)
* NAD biosynthesis, aspartate => quinolinate => NAD (M00115)
* Glutathione biosynthesis, glutamate => glutathione (M00118)
* Pentose phosphate pathway, non-oxidative phase, fructose-6P => ribose-5P (M00007)
* Entner-Doudoroff pathway, glucose-6P => glyceraldehyde-3P + pyruvate (M00008)
* Proline biosynthesis, glutamate => proline (M00015)
* Lysine biosynthesis, succinyl-DAP pathway, aspartate => lysine (M00016)
* Threonine biosynthesis, aspartate => homoserine => threonine (M00018)
* Coenzyme A biosynthesis, pantothenate => CoA (M00120)
* Cobalamin biosynthesis, cobyrinate a,c-diamide => cobalamin (M00122)
* Biotin biosynthesis, pimeloyl-ACP/CoA => biotin (M00123)
* UDP-Glc biosynthesis, Glc => UDP-Glc (M00549)
* Glycine cleavage system (M00621)
* Cytochrome o ubiquinol oxidase (M00417)
* Isoleucine biosynthesis, threonine => 2-oxobutanoate => isoleucine (M00570)
* Pimeloyl-ACP biosynthesis, BioC-BioH pathway, malonyl-ACP => pimeloyl-ACP (M00572)
* Leucine biosynthesis, 2-oxoisovalerate => 2-oxoisocaproate (M00432)
* Fatty acid biosynthesis, initiation (M00082)
* Fatty acid biosynthesis, elongation (M00083)
* Pyruvate oxidation, pyruvate => acetyl-CoA (M00307)
* Phosphatidylcholine (PC) biosynthesis, PE => PC (M00091)
* Phosphatidylethanolamine (PE) biosynthesis, PA => PS => PE (M00093)
* Arginine biosynthesis, ornithine => arginine (M00844)
* dTDP-L-Rha biosynthesis, Glc-1P => dTDP-L-Rha (M00793)
* Lipoic acid biosynthesis, plants and bacteria, octanoyl-ACP => dihydrolipoyl-E2/H (M00881)
* Pyrimidine deoxyribonucleotide biosynthesis, UDP => dTTP (M00938)
* Proline degradation, proline => glutamate (M00970)
* UDP-GlcNAc biosynthesis, prokaryotes, Fru-6P => UDP-GlcNAc (M00909)
* UDP-MurNAc biosynthesis, Fru-6P => UDP-MurNAc (M00995)
* PreQ1 biosynthesis, GTP => 7-Aminomethyl-7-deazaguanine (M00988)
* UDP-GlcA/GalA biosynthesis, UDP-Glc => UDP-GlcA => UDP-GalA (M00999)
* UDP-Galf biosynthesis, UDP-Glc => UDP-Galf (M01004)
* GDP-Man biosynthesis, Fru-6P => GDP-Man (M01000)

Related pathways:
* Glycolysis / Gluconeogenesis; Citrate cycle (TCA cycle); Pentose phosphate pathway; Pentose and glucuronate interconversions; Fructose and mannose metabolism; Galactose metabolism; Ascorbate and aldarate metabolism; Fatty acid biosynthesis; Ubiquinone and other terpenoid-quinone biosynthesis; Oxidative phosphorylation; Arginine biosynthesis; Purine metabolism; Pyrimidine metabolism; Alanine, aspartate and glutamate metabolism; Glycine, serine and threonine metabolism; Monobactam biosynthesis; Cysteine and methionine metabolism; Valine, leucine and isoleucine degradation; Valine, leucine and isoleucine biosynthesis; Lysine biosynthesis; Lysine degradation; Arginine and proline metabolism; Carbapenem biosynthesis; Histidine metabolism; Tyrosine metabolism; Phenylalanine metabolism; Chlorocyclohexane and chlorobenzene degradation; Benzoate degradation; Fluorobenzoate degradation; Tryptophan metabolism; Phenylalanine, tyrosine and tryptophan biosynthesis; Novobiocin biosynthesis; Phenazine biosynthesis; beta-Alanine metabolism; Taurine and hypotaurine metabolism; Selenocompound metabolism; Cyanoamino acid metabolism; D-Amino acid metabolism; Glutathione metabolism; Starch and sucrose metabolism; Other glycan degradation; Amino sugar and nucleotide sugar metabolism; Streptomycin biosynthesis; Polyketide sugar unit biosynthesis; Acarbose and validamycin biosynthesis; Lipopolysaccharide biosynthesis; O-Antigen nucleotide sugar biosynthesis; Exopolysaccharide biosynthesis; Peptidoglycan biosynthesis; Teichoic acid biosynthesis; Glycerolipid metabolism; Inositol phosphate metabolism; Glycerophospholipid metabolism; Sphingolipid metabolism; Pyruvate metabolism; Toluene degradation; Chloroalkane and chloroalkene degradation; Naphthalene degradation; Glyoxylate and dicarboxylate metabolism; Nitrotoluene degradation; Propanoate metabolism; C5-Branched dibasic acid metabolism; One carbon pool by folate; Methane metabolism; Carbon fixation by Calvin cycle; Other carbon fixation pathways; Thiamine metabolism; Riboflavin metabolism; Vitamin B6 metabolism; Nicotinate and nicotinamide metabolism; Pantothenate and CoA biosynthesis; Biotin metabolism; Lipoic acid metabolism; Folate biosynthesis; Porphyrin metabolism; Terpenoid backbone biosynthesis; Sesquiterpenoid and triterpenoid biosynthesis; Nitrogen metabolism; Sulfur metabolism; Degradation of flavonoids; Biosynthesis of various plant secondary metabolites
